Lactobacillus sp. UMNPBX13 (Tjmoutinho/Lactobacillus): Exchange and demand reactions
Organism: Lactobacillus sp. UMNPBX13
78 reactions.

Boundary reactions, extracellular, both ways: H+; L-methionine R-oxide; Pb; Glycine; Salicin; Cd2+; GLUM; D-Fructose; H2O; L-Glutamate; Na+; Cu2+; D-Mannitol; GLCN; NH3; L-Arginine; Ornithine; Fe2+; Maltose; Glycerol; Phosphate; L-Methionine; Zn2+; D-Glucose; Sucrose; Dulcose; D-Serine; GABA; L-Serine; D-Methionine; N-Acetyl-D-glucosamine; Ursin; XAN; Riboflavin; Sorbitol; D-Alanine; Galactose; Mg; L-Malate; D-Mannose; L-Lysine; fe3; Mn2+; Co2+; L-Methionine S-oxide; Cl-; 2-Oxoglutarate; Hg2+; TRHL; HYXN; BIOT; O2; Uracil; L-Glutamine; K+; Thiamin; CELB; CO2; Ca2+; Spermidine; S-Ribosylhomocysteine; L-Histidine; L-Tryptophan; L-Leucine; ocdca; Guanosine; L-Isoleucine; NADP; 4-Hydroxybenzoate; Sulfate; L-Phenylalanine; Heme; Menaquinone 7; L-Tyrosine; CoA; L-Valine; Folate.
Boundary reactions, cytosol, both ways: Biomass.